Nitrogen metabolism in Salmonella enterica subsp enterica serovar Agona str 13 E 05
Subsystem of AGORA2 Salmonella enterica subsp enterica serovar Agona str 13 E 05, a genome-scale metabolic model of Salmonella enterica subsp enterica serovar Agona str 13 E 05, version 2.01. It holds 4 reactions and 4 genes.

reaction | equation | compartment | EC | gene rule | PMID
NADH:hydroxylamine oxidoreductase | H2O + NAD+ + Ammonium <=> 2 H+ + Hydroxylamine + NADH | cytosol | - | SA13_RS08175 or WP_000458785.1 | -
nitric oxide dioxygenase | NADH + 2 Nitric oxide + 2 O2 => H+ + NAD+ + 2 Nitrate | cytosol | 1.14.12.17 | 1265638.3.2075_88.peg | -
nitric oxide dioxygenase | NADPH + 2 Nitric oxide + 2 O2 => H+ + NADP+ + 2 Nitrate | cytosol | 1.14.12.17 | 1265638.3.2075_88.peg | -
Ureidoglycolate hydrolase | H2O + 2 H+ + (-)-Ureidoglycolate => CO2 + glyoxylate + 2 Ammonium | cytosol | 3.5.3.19 | SA13_RS09565 | -